Cardiolipin Biosynthesis CL(22:5(4Z,7Z,10Z,13Z,16Z)/14:0/16:0/18:4(6Z,9Z,12Z,15Z)) (SMP0308288)

Organism: Mus musculus
Category: Metabolite Pathway / Metabolic

Reactions among these elements
1. Dihydroxyacetone phosphate + NADH => Glycerol 3-phosphate + NAD; enzyme: Glycerol-3-phosphate dehydrogenase [NAD(+)], cytoplasmic (Gpd1)
2. Osbondoyl-CoA + Glycerol 3-phosphate => Coenzyme A + LysoPA(22:5(4Z,7Z,10Z,13Z,16Z)/0:0); enzyme: Glycerol-3-phosphate acyltransferase (Gpam)

Proteins
Glycerol-3-phosphate dehydrogenase [NAD(+)], cytoplasmic (Gpd1, P13707); Glycerol-3-phosphate dehydrogenase [NAD(+)], cytoplasmic (Gpd1, Q5DTS5); 1-Acyl-sn-glycerol-3-phosphate acyltransferase epsilon (Agpat5, Q9D1E8); 1-acyl-sn-glycerol-3-phosphate acyltransferase epsilon (Agpat5, Q8CGN6); Phosphatidate cytidylyltransferase 2 (Cds2, Q99L43); Phosphatidate cytidylyltransferase 2 (Cds2, Q6NSU1); CDP-diacylglycerol--glycerol-3-phosphate 3-phosphatidyltransferase, mitochondrial (Pgs1, Q8BHF7); CDP-diacylglycerol--glycerol-3-phosphate 3-phosphatidyltransferase, mitochondrial (Pgs1, Q8R4R7); Phosphatidylglycerophosphatase and protein-tyrosine phosphatase 1 (Ptpmt1, Q66GT5); Phosphatidylglycerophosphatase and protein-tyrosine phosphatase 1 (Ptpmt1, Q9D622); Glycerol-3-phosphate acyltransferase; Cardiolipin synthase

Genes in the diagram
Gpam, Crls1

Metabolites
Coenzyme A; Cytidine monophosphate; Cytidine triphosphate; Dihydroxyacetone phosphate; Glycerol 3-phosphate; Hydrogen Ion; LysoPA(22:5(4Z,7Z,10Z,13Z,16Z)/0:0); NAD; NADH; Osbondoyl-CoA; PA(22:5(4Z,7Z,10Z,13Z,16Z)/14:0); PG(16:0/16:0); Phosphate; Pyrophosphate; Tetradecanoyl-CoA ; Water

Summary
Cardiolipin (CL) is an important component of the inner mitochondrial membrane where it constitutes about 20% of the total lipid composition. It is essential for the optimal function of numerous enzymes that are involved in mitochondrial energy metabolism (Wikipedia). Cardiolipin biosynthesis occurs mainly in the mitochondria, but there also exists an alternative synthesis route for CDP-diacylglycerol that takes place in the endoplasmic reticulum. This second route may supplement this pathway. All membrane-localized enzymes are coloured dark green in the image. First, dihydroxyacetone phosphate (or glycerone phosphate) from glycolysis is used by the cytosolic enzyme glycerol-3-phosphate dehydrogenase [NAD(+)] to synthesize sn-glycerol 3-phosphate. Second, the mitochondrial outer membrane enzyme glycerol-3-phosphate acyltransferase esterifies an acyl-group to the sn-1 position of sn-glycerol 3-phosphate to form 1-acyl-sn-glycerol 3-phosphate (lysophosphatidic acid or LPA). Third, the enzyme 1-acyl-sn-glycerol-3-phosphate acyltransferase converts LPA into phosphatidic acid (PA or 1,2-diacyl-sn-glycerol 3-phosphate) by esterifying an acyl-group to the sn-2 position of the glycerol backbone. PA is then transferred to the inner mitochondrial membrane to continue cardiolipin synthesis. Fourth, magnesium-dependent phosphatidate cytidylyltransferase catalyzes the conversion of PA into CDP-diacylglycerol. Fifth, CDP-diacylglycerol--glycerol-3-phosphate 3-phosphatidyltransferase synthesizes phosphatidylglycerophosphate (PGP). Sixth, phosphatidylglycerophosphatase and protein-tyrosine phosphatase dephosphorylates PGP to form phosphatidylglycerol (PG). Last, cardiolipin synthase catalyzes the synthesis of cardiolipin by transferring a phosphatidyl group from a second CDP-diacylglycerol to PG. It requires a divalent metal cation cofactor.

References
PMID 3027100, PMID 3755721, PMID 3015943, PMID 1721057, PMID 16682971, PMID 16141072